Cardiolipin Biosynthesis CL(i-14:0/i-16:0/20:0/i-20:0) (SMP0569956)

Organism: Bos taurus
Category: Metabolite Pathway / Metabolic
Propagated by homology from SMP0447020

Summary:
Cardiolipin (CL) is an important component of the inner mitochondrial membrane where it constitutes about 20% of the total lipid composition. It is essential for the optimal function of numerous enzymes that are involved in mitochondrial energy metabolism (Wikipedia). Cardiolipin biosynthesis occurs mainly in the mitochondria, but there also exists an alternative synthesis route for CDP-diacylglycerol that takes place in the endoplasmic reticulum. This second route may supplement this pathway. All membrane-localized enzymes are coloured dark green in the image. First, dihydroxyacetone phosphate (or glycerone phosphate) from glycolysis is used by the cytosolic enzyme glycerol-3-phosphate dehydrogenase [NAD(+)] to synthesize sn-glycerol 3-phosphate. Second, the mitochondrial outer membrane enzyme glycerol-3-phosphate acyltransferase esterifies an acyl-group to the sn-1 position of sn-glycerol 3-phosphate to form 1-acyl-sn-glycerol 3-phosphate (lysophosphatidic acid or LPA). Third, the enzyme 1-acyl-sn-glycerol-3-phosphate acyltransferase converts LPA into phosphatidic acid (PA or 1,2-diacyl-sn-glycerol 3-phosphate) by esterifying an acyl-group to the sn-2 position of the glycerol backbone. PA is then transferred to the inner mitochondrial membrane to continue cardiolipin synthesis. Fourth, magnesium-dependent phosphatidate cytidylyltransferase catalyzes the conversion of PA into CDP-diacylglycerol. Fifth, CDP-diacylglycerol--glycerol-3-phosphate 3-phosphatidyltransferase synthesizes phosphatidylglycerophosphate (PGP). Sixth, phosphatidylglycerophosphatase and protein-tyrosine phosphatase dephosphorylates PGP to form phosphatidylglycerol (PG). Last, cardiolipin synthase catalyzes the synthesis of cardiolipin by transferring a phosphatidyl group from a second CDP-diacylglycerol to PG. It requires a divalent metal cation cofactor.

Reactions among these elements:
1. Dihydroxyacetone phosphate + NADH => Glycerol 3-phosphate + NAD; enzyme: Glycerol-3-phosphate dehydrogenase [NAD(+)], cytoplasmic (GPD1)
2. Isotetradecanoyl-CoA + Glycerol 3-phosphate => Coenzyme A + LysoPA(i-14:0/0:0); enzyme: Glycerol-3-phosphate acyltransferase
3. LysoPA(i-14:0/0:0) + Isohexadecanoyl-CoA => PA(i-14:0/i-16:0) + Coenzyme A; enzyme: 1-Acyl-sn-glycerol-3-phosphate acyltransferase epsilon
4. Cytidine triphosphate + PA(i-14:0/i-16:0) => Pyrophosphate + CDP-DG(i-14:0/i-16:0); enzyme: Phosphatidate cytidylyltransferase 2
5. CDP-DG(i-14:0/i-16:0) + Glycerol 3-phosphate => PGP(i-14:0/i-16:0) + Cytidine monophosphate; enzyme: CDP-diacylglycerol--glycerol-3-phosphate 3-phosphatidyltransferase, mitochondrial

Proteins:
Glycerol-3-phosphate dehydrogenase [NAD(+)], cytoplasmic (GPD1, Q5EA88); Glycerol-3-phosphate dehydrogenase [NAD(+)], cytoplasmic (GPD1, Q2HJE6); Phosphatidate cytidylyltransferase 2 (CDS2, A0JNC1); CDP-diacylglycerol--glycerol-3-phosphate 3-phosphatidyltransferase, mitochondrial (PGS1, Q2KJ28); Glycerol-3-phosphate acyltransferase; 1-Acyl-sn-glycerol-3-phosphate acyltransferase epsilon; Phosphatidylglycerophosphatase and protein-tyrosine phosphatase 1; Cardiolipin synthase

Genes in the diagram:
GPAM, AGPAT4, PTPMT1, CRLS1

Metabolites:
CDP-DG(i-14:0/i-16:0); Coenzyme A; Cytidine monophosphate; Cytidine triphosphate; Dihydroxyacetone phosphate; Glycerol 3-phosphate; Hydrogen Ion; Isohexadecanoyl-CoA; Isotetradecanoyl-CoA; LysoPA(i-14:0/0:0); NAD; NADH; PA(i-14:0/i-16:0); PG(16:0/16:0); PGP(i-14:0/i-16:0); Phosphate; Pyrophosphate; Water

References:
PMID 16305752, PMID 16276094, PMID 19393038